One subsystem of CH (cumbof/muODE), a genome-scale metabolic model of an organism or community that the file does not name: 6 reactions and 5 genes.

- ATP + Shikimate → H+ + ADP + 3-phosphoshikimate in the cytosol. ATP:shikimate 3-phosphotransferase (EC 2.7.1.71), no gene assigned.
- Phosphoenolpyruvate + 3-phosphoshikimate ⇌ Phosphate + 5-O--1-Carboxyvinyl-3-phosphoshikimate in the cytosol. Phosphoenolpyruvate:3-phosphoshikimate 5-O-(1-carboxyvinyl)-transferase (EC 2.5.1.19), encoded by CP036523_1_1121.
- 5-O--1-Carboxyvinyl-3-phosphoshikimate → Phosphate + Chorismate in the cytosol. 5-O-(1-Carboxyvinyl)-3-phosphoshikimate phosphate-lyase (chorismate-forming) (EC 4.2.3.5), encoded by CP036523_1_1120.
- NADP + Shikimate ⇌ H+ + NADPH + 3-Dehydroshikimate in the cytosol. Shikimate:NADP+ 3-oxidoreductase (EC 1.1.1.25), encoded by CP036523_1_336 or CP036523_1_844.
- NADP + Shikimate ⇌ H+ + NADPH + 5-Dehydroshikimate in the cytosol. Shikimate:NADP+ 5-oxidoreductase (EC 1.1.1.25), encoded by CP036523_1_336 or CP036523_1_844.
- 5-Dehydroquinate → H2O + 3-Dehydroshikimate in the cytosol. 3-Dehydroquinate hydro-lyase (EC 4.2.1.10), encoded by CP036523_1_338.

Genes: CP036523_1_1120, CP036523_1_336, CP036523_1_844, CP036523_1_338, CP036523_1_1121

Subsystem: chorismate biosynthesis from 3-dehydroquinate